One subsystem of Path2Models BMID000000141427, a genome-scale metabolic model of Chlorobium tepidum (strain ATCC 49652 / DSM 12025 / TLS): 65 reactions and 84 genes.
The model assigns no subsystems; reactions are grouped by the KEGG pathway of their KEGG reaction, so a group may be only a fragment of its pathway. Arrows are two-way because the pipeline did not curate directions.

- 2 H(+) + divinyl protochlorophyllide a <=> monovinyl protochlorophyllide a in the intracellular. R06271, encoded by CT2014.
- reduced ferredoxin + 2 ATP + chlorophyllide a <=> oxidized ferredoxin + 2 ADP + 2 phosphate + monovinyl protochlorophyllide a in the intracellular. ATP-dependent ferredoxin:protochlorophyllide-a 7,8-oxidoreductase (EC 1.3.7.7), encoded by CT2150 or CT2151 or CT2152 or MetaCyc_GHN0_2198_MONOMER or MetaCyc_GHN0_2199_MONOMER.
- H(+) + NADPH + divinyl protochlorophyllide a <=> NADP(+) + monovinyl protochlorophyllide a in the intracellular. chlorophyllide-a:NADP+ oxidoreductase (EC 1.3.1.33, 1.3.1.75), encoded by CT2014 or MetaCyc_GHN0_1100_MONOMER.
- H(+) + NADPH + monovinyl protochlorophyllide a <=> NADP(+) + chlorophyllide a in the intracellular. Chlorophyllide-a:NADP+ 7,8-oxidoreductase (EC 1.3.1.33), encoded by CT2150 or CT2151 or CT2152.
- H(+) + diphosphate(3-) + chlorophyll a <=> H(+) + chlorophyllide a + Phytyl diphosphate in the intracellular. chlorophyllide-a:phytyl-diphosphate phytyltransferase (EC 2.5.1.62, 3.1.1.14), encoded by CT1270 or CT1610.
- reduced ferredoxin + chlorophyllide a <=> 3-Vinylbacteriochlorophyllide a + oxidized ferredoxin in the intracellular. 3-vinylbacteriochlorophyllide-a:ferredoxin oxidoreductase, encoded by CT1423 or CT1826 or CT2125.
- 3-Vinylbacteriochlorophyllide a + H2O <=> 3-Hydroxyethylbacteriochlorophyllide a in the intracellular. 3-hydroxyethylbacteriochlorophyllide-a hydro-lyase (3-vinylbacteriochlorophyllide-a-forming) (EC 4.2.1.-), encoded by CT1421.
- reduced ferredoxin + 3-hydroxyethylchlorophyllide a <=> oxidized ferredoxin + 3-Hydroxyethylbacteriochlorophyllide a in the intracellular. 3-hydroxyethylbacteriochlorophyllide-a:ferredoxin oxidoreductase, encoded by CT1423 or CT1826 or CT2125.
- 3-Hydroxyethylbacteriochlorophyllide a <=> Bacteriochlorophyllide a in the intracellular. R09055 (EC 1.-.-.-), encoded by CT1422.
- 3 H(+) + H(+) + Geranylgeranyl diphosphate + 3 NADPH + Bacteriochlorophyllide a <=> diphosphate(3-) + bacteriochlorophyll a + 3 NADP(+) in the intracellular. R09058, encoded by CT1270 or CT1610 or CT2256.
- H(+) + NADPH + L-glutamyl-tRNA(Glu) <=> (S)-4-amino-5-oxopentanoic acid zwitterion + NADP(+) + tRNA(Glu) in the intracellular. L-glutamate-semialdehyde: NADP+ oxidoreductase(L-glutamyl-tRNA(Glu)-forming) (EC 1.2.1.70), encoded by CT1426 or MetaCyc_GHN0_1465_MONOMER.
- 5-aminolevulinate <=> (S)-4-amino-5-oxopentanoic acid zwitterion in the intracellular. (S)-4-Amino-5-oxopentanoate 4,5-aminomutase (EC 5.4.3.8), encoded by CT2099 or MetaCyc_GHN0_2140_MONOMER.
- 3 H(+) + Bacteriochlorophyllide b + Geranylgeranyl diphosphate + 3 NADPH <=> diphosphate(3-) + 3 NADP(+) + Bacterio-chlorophyll b in the intracellular. R09057, encoded by CT1270 or CT1610 or CT2256.
- H2O + NADP(+) + 131-hydroxy-magnesium-protoporphyrin IX 13-monomethyl ester <=> H(+) + dioxygen + NADPH + magnesium-protoporphyrin IX 13-monomethyl ester in the intracellular. magnesium-protoporphyrin-IX 13-monomethyl ester,NADPH:oxygen oxidoreductase (hydroxylating) (EC 1.14.13.81), encoded by CT1959.
- H2O + an oxidized electron acceptor + magnesium-protoporphyrin IX 13-monomethyl ester <=> AH2 + 131-hydroxy-magnesium-protoporphyrin IX 13-monomethyl ester in the intracellular. R06268, encoded by CT1959.
- AH2 + divinyl protochlorophyllide a <=> an oxidized electron acceptor + 131-oxo-magnesium-protoporphyrin IX 13-monomethyl ester in the intracellular. R06270, encoded by CT1959.
- AH2 + 131-oxo-magnesium-protoporphyrin IX 13-monomethyl ester <=> an oxidized electron acceptor + 131-hydroxy-magnesium-protoporphyrin IX 13-monomethyl ester in the intracellular. R06269, encoded by CT1959.
- 2 H2O + NADP(+) + 131-oxo-magnesium-protoporphyrin IX 13-monomethyl ester <=> H(+) + dioxygen + NADPH + 131-hydroxy-magnesium-protoporphyrin IX 13-monomethyl ester in the intracellular. magnesium-protoporphyrin-IX 13-monomethyl ester,NADPH:oxygen oxidoreductase (hydroxylating) (EC 1.14.13.81), encoded by CT1959.
- 2 H(+) + dioxygen + coproporphyrinogen III(4-) <=> 2 CO(2) + 2 H2O + protoporphyrinogen(2-) in the intracellular. Coproporphyrinogen:oxygen oxidoreductase(decarboxylating) (EC 1.3.3.3), encoded by CT0372 or CT2010 or MetaCyc_GHN0_390_MONOMER.
- 2 CO(2) + 2 5'-deoxyadenosine + protoporphyrinogen(2-) + 2 L-methionine zwitterion <=> 2 S-adenosyl-L-methionine + coproporphyrinogen III(4-) in the intracellular. coproporphyrinogen-III:S-adenosyl-L-methionine oxidoreductase(decarboxylating) (EC 1.3.99.22), encoded by CT0372 or CT2010 or MetaCyc_GHN0_390_MONOMER or MetaCyc_GHN0_2050_MONOMER.
- S-adenosyl-L-homocysteine + magnesium-protoporphyrin IX 13-monomethyl ester <=> S-adenosyl-L-methionine + Mg-protoporphyrin in the intracellular. S-adenosyl-L-methionine:magnesium-protoporphyrin-IX O-methyltransferase (EC 2.1.1.11), encoded by CT1958 or MetaCyc_GHN0_1998_MONOMER.
- H(+) + 2 S-adenosyl-L-homocysteine + dihydrosirohydrochlorin <=> 2 S-adenosyl-L-methionine + uroporphyrinogen III(8-) in the intracellular. S-adenosyl-L-methionine:uroporphyrin-III C-methyltransferase (EC 2.1.1.107), encoded by CT0390 or CT1763 or CT2238.
- H(+) + S-adenosyl-L-homocysteine + cobalt-factor III <=> S-adenosyl-L-methionine + cobalt-sirohydrochlorin in the intracellular. S-adenosyl-L-methionine:cobalt-factor-II C20-methyltransferase (EC 2.1.1.151), encoded by CT0388.
- H(+) + precorrin-3A(7-) + S-adenosyl-L-homocysteine <=> S-adenosyl-L-methionine + dihydrosirohydrochlorin in the intracellular. S-adenosyl-L-methionine:precorrin-4 C20-methyltransferase (EC 2.1.1.130), encoded by CT0388.
- 2 H(+) + CO(2) + precorrin-8X(7-) + 2 S-adenosyl-L-homocysteine <=> 2 S-adenosyl-L-methionine + precorrin-6B in the intracellular. S-Adenosyl-L-methionine:1-precorrin-6Y C5,15-methyltransferase (C-12-decarboxylating) (EC 2.1.1.132), encoded by CT0386 or MetaCyc_GHN0_404_MONOMER.
- 2 H(+) + S-adenosyl-L-homocysteine + cobalt-precorrin-6A <=> S-adenosyl-L-methionine + Cobalt-precorrin 5B in the intracellular. S-adenosyl-L-methionine:cobalt-precorrin-5B (C1)-methyltransferase (EC 2.1.1.195), encoded by CT0384.
- S-adenosyl-L-homocysteine + Bacteriochlorophyllide d <=> 3-Vinylbacteriochlorophyllide d + S-adenosyl-L-methionine + H2O in the intracellular. R09062, encoded by CT1320 or CT1777 or CT1421 or CT1776.
- H(+) + Bacteriochlorophyllide c + S-adenosyl-L-homocysteine <=> S-adenosyl-L-methionine + Bacteriochlorophyllide d in the intracellular. S-adenosyl-L-methionine:bacteriochlorophyllide-d C20-methyltransferase (EC 2.1.1.-), encoded by CT0028.
- Farnesyl diphosphate + Bacteriochlorophyllide d <=> diphosphate(3-) + Bacteriochlorophyll d in the intracellular. trans,trans-farnesyl-diphosphate:bacteriochlorophyllide-d farnesyltransferase (EC 2.5.1.-), encoded by CT1992.
- ATP + L-glutamate + tRNA(Glu) <=> diphosphate(3-) + AMP + L-glutamyl-tRNA(Glu) in the intracellular. L-glutamate:tRNA(Glu) ligase (AMP-forming) (EC 6.1.1.17, 6.1.1.24), encoded by CT0299 or MetaCyc_GHN0_315_MONOMER.
- H(+) + GTP + adenosylcobinamide phosphate(1-) <=> diphosphate(3-) + adenosylcobinamide-GDP in the intracellular. R05222 (EC 2.7.7.62), encoded by CT0945 or MetaCyc_GHN0_981_MONOMER.
- H(+) + GMP(3-) + adenosylcobalamin <=> adenosylcobinamide-GDP + alpha-ribazole in the intracellular. R05223 (EC 2.7.8.26), encoded by CT0948 or MetaCyc_GHN0_984_MONOMER.
- alpha-ribazole + phosphate <=> alpha-ribazole 5'-phosphate(2-) + H2O in the intracellular. R04594 (EC 3.1.3.73), no gene assigned.
- H(+) + alpha-ribazole 5'-phosphate(2-) + nicotinate <=> 5,6-dimethylbenzimidazole + nicotinate beta-D-ribonucleotide in the intracellular. Nicotinate-nucleotide:dimethylbenzimidazole phospho-D-ribosyltransferase (EC 2.4.2.21), encoded by CT0946 or MetaCyc_GHN0_982_MONOMER.
- H(+) + chlorophyll b + diphosphate(3-) <=> H(+) + Phytyl diphosphate + chlorophyllide b in the intracellular. chlorophyllide-b:phytyl-diphosphate phytyltransferase (EC 2.5.1.-, 2.5.1.62), encoded by CT1270 or CT1610.
- H(+) + phytol + chlorophyllide b <=> chlorophyll b + H2O in the intracellular. chlorophyll chlorophyllidohydrolase (EC 3.1.1.14), encoded by CT1270 or CT1610.
- diphosphate(3-) + Bacteriochlorophyll c <=> Bacteriochlorophyllide c + Farnesyl diphosphate in the intracellular. trans,trans-farnesyl-diphosphate:bacteriochlorophyllide-c farnesyltransferase (EC 2.5.1.-), encoded by CT1992.
- H(+) + precorrin-5(8-) + S-adenosyl-L-homocysteine <=> precorrin-4(8-) + S-adenosyl-L-methionine in the intracellular. S-adenosyl-L-methionine:precorrin-4 C11 methyltransferase (EC 2.1.1.133), encoded by MetaCyc_GHN0_403_MONOMER.
- H(+) + NADH(2-) + sirohydrochlorin <=> NAD(+) + dihydrosirohydrochlorin in the intracellular. S-Adenosyl-L-methionine:uroporphyrin-III C-methyltransferase (EC 1.3.1.76, 2.1.1.107), encoded by CT2239.
- H(+) + cobalt-sirohydrochlorin <=> Co(2+) + sirohydrochlorin in the intracellular. sirohydrochlorin cobalt-lyase (EC 4.99.1.3), encoded by CT0389.
- H2O + ATP + Co(2+) + hydrogenobyrinate a,c-diamide <=> 3 H(+) + ADP + phosphate + cob(II)yrinic acid a,c diamide(4-) in the intracellular. hydrogenobyrinic-acid-a,c-diamide:cobalt cobalt-ligase (ADP-forming) (EC 6.6.1.2), encoded by CT0418 or CT0422 or MetaCyc_GHN0_407_MONOMER.
- 2 H(+) + 2 ADP + 2 L-glutamate + 2 phosphate + cob(II)yrinic acid a,c diamide(4-) <=> cob(II)yrinate(6-) + 2 H2O + 2 ATP + 2 L-glutamine zwitterion in the intracellular. cobyrinate:L-glutamine amido-ligase (ADP-forming) (EC 6.3.5.11), encoded by CT0929 or CT2251.
- 2 H2O + 2 ATP + 2 L-glutamine zwitterion + hydrogenobyrinate <=> 2 H(+) + 2 ADP + 2 L-glutamate + 2 phosphate + hydrogenobyrinate a,c-diamide in the intracellular. R05224 (EC 6.3.5.9), encoded by CT0929 or CT2251 or MetaCyc_GHN0_965_MONOMER.
- 4 H(+) + 4 ADP + adenosylcobyrate + 4 L-glutamate + 4 phosphate <=> adenosylcob(III)yrinate a,c-diamide + 4 H2O + 4 ATP + 4 L-glutamine zwitterion in the intracellular. R05225 (EC 6.3.5.10), encoded by CT0938 or MetaCyc_GHN0_974_MONOMER.
- H(+) + ATP + Cob(I)yrinate a,c diamide <=> adenosylcob(III)yrinate a,c-diamide + triphosphate(4-) in the intracellular. ATP:cob(I)yrinic acid-a,c-diamide Cobeta-adenosyltransferase (EC 2.5.1.17), encoded by CT0941.
- H(+) + cob(I)inamide + ATP <=> triphosphate(4-) + adenosylcobinamide in the intracellular. ATP:cobinamide Cobeta-adenosyltransferase (EC 2.5.1.17), encoded by CT0941 or MetaCyc_GHN0_977_MONOMER.
- H(+) + ADP + adenosylcobinamide phosphate(1-) <=> ATP + adenosylcobinamide in the intracellular. R05221 (EC 2.7.1.156), encoded by CT0945.
- H(+) + GTP + adenosylcobinamide <=> H(+) + GDP(2-) + adenosylcobinamide phosphate(1-) in the intracellular. R06558 (EC 2.7.1.156), encoded by CT0945.
- H(+) + ADP + adenosylcobinamide phosphate(1-) + phosphate <=> (R)-1-ammoniopropan-2-yl phosphate(1-) + ATP + adenosylcobyrate in the intracellular. adenosylcobyric acid:(R)-1-aminopropan-2-yl phosphate ligase (EC 6.3.1.10), encoded by CT0940 or MetaCyc_GHN0_976_MONOMER.
- H(+) + adenosylcobinamide + ADP + phosphate <=> (2R)-2-hydroxypropylammonium + ATP + adenosylcobyrate in the intracellular. adenosylcobyric acid:(R)-1-aminopropan-2-ol ligase (ADP-forming) (EC 6.3.1.10), encoded by CT0940.
- H2O + adenosylcobinamide <=> (2R)-2-hydroxypropylammonium + adenosylcobyrate in the intracellular. adenosylcobinamide amidohydrolase (EC 3.5.1.90), encoded by CT0940.
- H(+) + ATP + cob(I)alamin <=> triphosphate(4-) + adenosylcobalamin in the intracellular. ATP:cob(I)alamin Co-beta-adenosyltransferase (EC 2.5.1.17), encoded by MetaCyc_GHN0_977_MONOMER.
- H(+) + 2 H(+) + siroheme <=> Fe(2+) + sirohydrochlorin in the intracellular. S-Adenosyl-L-methionine:uroporphyrin-III C-methyltransferase (EC 4.99.1.4), encoded by CT2239 or MetaCyc_GHN0_2287_MONOMER.
- 2 H(+) + heme b <=> Fe(2+) + Protoporphyrin in the intracellular. protoheme ferro-lyase (protoporphyrin-forming) (EC 4.99.1.1), encoded by MetaCyc_GHN0_796_MONOMER.
- H2O + ATP + Mg(2+) + Protoporphyrin <=> 3 H(+) + ADP + phosphate + Mg-protoporphyrin in the intracellular. Magnesium-protoporphyrin IX chelatase (EC 6.6.1.1), encoded by CT0420 or CT0421 or CT1295 or CT1296 or CT1297 or CT1955 or CT1957 or MetaCyc_GHN0_64_MONOMER or MetaCyc_GHN0_439_MONOMER or MetaCyc_GHN0_1332_MONOMER or MetaCyc_GHN0_1333_MONOMER or MetaCyc_GHN0_1997_MONOMER.
- 3 hydrogen peroxide + Protoporphyrin <=> protoporphyrinogen(2-) + 3 dioxygen in the intracellular. protoporphyrinogen-IX:oxygen oxidoreductase (EC 1.3.3.4), encoded by MetaCyc_GHN0_1938_MONOMER.
- 2 H2O + NADP(+) + divinyl protochlorophyllide a <=> H(+) + dioxygen + NADPH + 131-oxo-magnesium-protoporphyrin IX 13-monomethyl ester in the intracellular. magnesium-protoporphyrin-IX 13-monomethyl ester,NADPH:oxygen oxidoreductase (hydroxylating) (EC 1.14.13.81), encoded by CT1959.
- 4 H(+) + uroporphyrinogen III(8-) <=> 4 CO(2) + coproporphyrinogen III(4-) in the intracellular. Uroporphyrinogen-III carboxy-lyase (EC 4.1.1.37), encoded by CT2039 or MetaCyc_GHN0_2080_MONOMER.
- 4 H(+) + uroporphyrinogen I <=> 4 CO(2) + coproporphyrinogen I in the intracellular. Uroporphyrinogen I carboxy-lyase (EC 4.1.1.37), encoded by CT2039 or MetaCyc_GHN0_2080_MONOMER.
- H2O + uroporphyrinogen III(8-) <=> preuroporphyrinogen(8-) in the intracellular. Hydroxymethylbilane hydro-lyase(cyclizing) (EC 4.2.1.75), encoded by CT1428 or CT2238.
- H2O + 4 porphobilinogen(1-) <=> 4 NH4(+) + preuroporphyrinogen(8-) in the intracellular. porphobilinogen:(4-[2-carboxyethyl]-3-[carboxymethyl]pyrrol-2-yl)methyltransferase (hydrolysing) (EC 2.5.1.61, 4.2.1.24, 4.3.1.8), encoded by CT1427.
- H2O + chlorophyllide a <=> 3-hydroxyethylchlorophyllide a in the intracellular. 3-hydroxyethylchlorophyllide-a hydro-lyase (chlorophyllide-a-forming) (EC 4.2.1.-), encoded by CT1421 or MetaCyc_GHN0_1815_MONOMER.
- H2O + chlorophyll a <=> H(+) + phytol + chlorophyllide a in the intracellular. chlorophyll chlorophyllidohydrolase (EC 3.1.1.14), encoded by CT1270 or CT1610.
- H(+) + 2 H2O + porphobilinogen(1-) <=> 2 5-aminolevulinate in the intracellular. 5-aminolevulinate hydro-lyase (adding 5-aminolevulinate and cyclizing; porphobilinogen-forming) (EC 4.2.1.24), encoded by CT1431 or MetaCyc_GHN0_1470_MONOMER.
- H(+) + precorrin-8X(7-) <=> hydrogenobyrinate in the intracellular. Precorrin 8X 11,12-methylmutase (EC 5.4.1.2), encoded by MetaCyc_GHN0_405_MONOMER.

Genes: CT0372, CT2010, MetaCyc_GHN0_390_MONOMER, MetaCyc_GHN0_2050_MONOMER, CT2014, CT1959, CT1270, CT1610, CT2150, CT2151, CT2152, MetaCyc_GHN0_2198_MONOMER, MetaCyc_GHN0_2199_MONOMER, CT1958, MetaCyc_GHN0_1998_MONOMER, CT0420, CT0421, CT1295, CT1296, CT1297, CT1955, CT1957, MetaCyc_GHN0_64_MONOMER, MetaCyc_GHN0_439_MONOMER, MetaCyc_GHN0_1332_MONOMER, MetaCyc_GHN0_1333_MONOMER, MetaCyc_GHN0_1997_MONOMER, CT2039, MetaCyc_GHN0_2080_MONOMER, CT1428, CT2238, CT0390, CT1763, CT1427, CT1431, MetaCyc_GHN0_1470_MONOMER, CT2099, MetaCyc_GHN0_2140_MONOMER, CT1426, MetaCyc_GHN0_1465_MONOMER, CT0299, MetaCyc_GHN0_315_MONOMER, CT2239, MetaCyc_GHN0_2287_MONOMER, CT0389, CT0388, CT0929, CT2251, MetaCyc_GHN0_965_MONOMER, CT0418, CT0422, MetaCyc_GHN0_407_MONOMER, CT0941, CT0938, MetaCyc_GHN0_974_MONOMER, MetaCyc_GHN0_977_MONOMER, CT0945, MetaCyc_GHN0_981_MONOMER, CT0948, MetaCyc_GHN0_984_MONOMER, CT0946, MetaCyc_GHN0_982_MONOMER, CT0940, MetaCyc_GHN0_976_MONOMER, CT0386, MetaCyc_GHN0_404_MONOMER, CT0384, CT1423, CT1826, CT2125, CT1421, MetaCyc_GHN0_1815_MONOMER, CT1422, CT2256, CT1320, CT1777, CT1776, CT1992, CT0028, MetaCyc_GHN0_1100_MONOMER, MetaCyc_GHN0_405_MONOMER, MetaCyc_GHN0_796_MONOMER, MetaCyc_GHN0_403_MONOMER, MetaCyc_GHN0_1938_MONOMER

Subsystem: Porphyrin and chlorophyll metabolism